AGORA2 Mycoplasma hyopneumoniae 232: Others
Organism: Mycoplasma hyopneumoniae 232
3 reactions and 3 genes.
Reactions are grouped by the subsystem they have in other AGORA2 strains.

- 5-Hydroxyisourate + H2O <=> (R)-Allantoin + CO2 in the cytoplasm. RE3351C, no gene assigned.
- ATP + Dephospho-CoA + H+ <=> Adenine + 2-(5-triphosphoribosyl)-3-dephospho-CoA in the cytoplasm. triphosphoribosyl-dephospho-CoA synthase, encoded by MHP_RS02775 or WP_011206376.1.
- H2O + Peptide-L-methionine + Oxidized thioredoxin <=> Peptide-L-methionine (R)-S-oxide + Reduced thioredoxin in the cytoplasm. Peptide-methionine thioredoxin-disulfide S-oxidoreductase, encoded by MHP_RS02790.

Genes: MHP_RS02775, WP_011206376.1, MHP_RS02790